# Porphyrin metabolism - Campylobacter jejuni subsp. jejuni IA3902
KEGG pathway cji00860
Organism: Campylobacter jejuni subsp. jejuni IA3902 (Prokaryotes > Bacteria > Campylobacterota > Campylobacter)
Genes are placed on KEGG's reference pathway by orthology. The organism may not use every step.
Class: Metabolism > Metabolism of cofactors and vitamins

Heme biosynthesis, plants and bacteria, glutamate => heme (module M00121, complete in this genome)
1) L-Glutamate => L-Glutamyl-tRNA(Glu). tRNA(Glu) + L-Glutamate + ATP <=> L-Glutamyl-tRNA(Glu) + Diphosphate + AMP (R05578, EC 6.1.1.17). Catalysed by glutamyl-tRNA synthetase: gltX (CJSA_0800), gltX (CJSA_1226).
2) L-Glutamyl-tRNA(Glu) => (S)-4-Amino-5-oxopentanoate. L-Glutamyl-tRNA(Glu) + NADPH + H+ <=> (S)-4-Amino-5-oxopentanoate + tRNA(Glu) + NADP+ (R04109, EC 1.2.1.70). Catalysed by glutamyl-tRNA reductase: hemA (CJSA_0509).
3) (S)-4-Amino-5-oxopentanoate => 5-Aminolevulinate. 5-Aminolevulinate <=> (S)-4-Amino-5-oxopentanoate (R02272, EC 5.4.3.8). Catalysed by glutamate-1-semialdehyde 2,1-aminomutase: hemL (CJSA_0808).
4) 5-Aminolevulinate => Porphobilinogen. 2 5-Aminolevulinate <=> Porphobilinogen + 2 H2O (R00036, EC 4.2.1.24). Catalysed by porphobilinogen synthase: hemB (CJSA_0938).
5) Porphobilinogen => Hydroxymethylbilane. 4 Porphobilinogen + H2O <=> Hydroxymethylbilane + 4 Ammonia (R00084, EC 2.5.1.61). Catalysed by hydroxymethylbilane synthase: hemC (CJSA_0512).
6) Hydroxymethylbilane => Uroporphyrinogen III. Hydroxymethylbilane <=> Uroporphyrinogen III + H2O (R03165, EC 4.2.1.75). Catalysed by uroporphyrinogen-III synthase: hemD (CJSA_1022).
7) Uroporphyrinogen III => Coproporphyrinogen III. Uroporphyrinogen III <=> Coproporphyrinogen III + 4 CO2 (R03197, EC 4.1.1.37). Catalysed by uroporphyrinogen decarboxylase: hemE (CJSA_1181).
8) Coproporphyrinogen III => Protoporphyrinogen IX. Coproporphyrinogen III + 2 S-Adenosyl-L-methionine <=> Protoporphyrinogen IX + 2 CO2 + 2 L-Methionine + 2 5'-Deoxyadenosine (R06895, EC 1.3.98.3). Catalysed by oxygen-independent coproporphyrinogen III oxidase: hemN (CJSA_0935).
9) Protoporphyrinogen IX => Protoporphyrin. Protoporphyrinogen IX + 3 Acceptor <=> Protoporphyrin + 3 Reduced acceptor (R12605, EC 1.3.99.-). Catalysed by protoporphyrinogen IX oxidase: CJSA_0335.
10) Protoporphyrin => Heme. Protoporphyrin + Fe2+ <=> Heme + 2 H+ (R00310, EC 4.98.1.1). Catalysed by protoporphyrin/coproporphyrin ferrochelatase: hemH (CJSA_0473).

Further reactions
* Coproporphyrin III => Fe-coproporphyrin III. Fe-coproporphyrin III + 2 H+ <=> Coproporphyrin III + Fe2+ (R11329, EC 4.99.1.9). Catalysed by protoporphyrin/coproporphyrin ferrochelatase: hemH.
* Uroporphyrinogen I => Coproporphyrinogen I. Uroporphyrinogen I <=> Coproporphyrinogen I + 4 CO2 (R04972, EC 4.1.1.37). Catalysed by uroporphyrinogen decarboxylase: hemE.
* Heme => Biliverdin-IX-delta + Fe2+. Heme + 3 Reduced acceptor + 3 Oxygen <=> Biliverdin-IX-delta + CO + Fe2+ + 3 Acceptor + 3 H2O (R11816, EC 1.14.99.58). Catalysed by heme oxygenase (biliverdin-IX-beta and delta-forming): CJSA_1525.
* Heme => Biliverdin-IX-beta + Fe2+. Heme + 3 Reduced acceptor + 3 Oxygen <=> Biliverdin-IX-beta + CO + Fe2+ + 3 Acceptor + 3 H2O (R11817, EC 1.14.99.58). Catalysed by heme oxygenase (biliverdin-IX-beta and delta-forming): CJSA_1525.

Modules complete in this genome
* Heme biosynthesis, plants and bacteria, glutamate => heme (M00121)
